One subsystem of filtered-Reactions.tbl (DriesClose/Validation-PaRMMoSaHN), a genome-scale metabolic model of an organism or community that the file does not name: 22 reactions and 2 genes.

1. ATP:cytidine 5'-phosphotransferase, EC 2.7.1.48
   ATP + Cytidine -> H+ + ADP + CMP  (cytosol)
   Genes: KDHFCO_04025

2. UTP:cytidine 5'-phosphotransferase, EC 2.7.1.48
   UTP + Cytidine -> H+ + UDP + CMP  (cytosol)
   Genes: KDHFCO_04025

3. GTP:cytidine 5'-phosphotransferase, EC 2.7.1.48
   GTP + Cytidine -> H+ + GDP + CMP  (cytosol)
   Genes: KDHFCO_04025

4. ITP:cytidine 5'-phosphotransferase, EC 2.7.1.48
   Cytidine + ITP -> H+ + CMP + IDP  (cytosol)
   Genes: KDHFCO_04025

5. dATP:cytidine 5'-phosphotransferase, EC 2.7.1.48
   Cytidine + dATP -> H+ + CMP + dADP  (cytosol)
   Genes: KDHFCO_04025

6. Cytidine aminohydrolase, EC 3.5.4.5, 3.5.4.14
   H2O + H+ + Cytidine -> NH3 + Uridine  (cytosol)
   Genes: KDHFCO_05575

7. ATP:uridine 5'-phosphotransferase, EC 2.7.1.48
   ATP + Uridine -> H+ + ADP + UMP  (cytosol)
   Genes: KDHFCO_04025

8. UTP:uridine 5'-phosphotransferase, EC 2.7.1.48
   UTP + Uridine -> H+ + UDP + UMP  (cytosol)
   Genes: KDHFCO_04025

9. GTP:uridine 5'-phosphotransferase, EC 2.7.1.48
   GTP + Uridine -> H+ + UMP + GDP  (cytosol)
   Genes: KDHFCO_04025

10. ITP:uridine 5'-phosphotransferase, EC 2.7.1.48
   ITP + Uridine -> H+ + UMP + IDP  (cytosol)
   Genes: KDHFCO_04025

11. dATP:uridine 5'-phosphotransferase, EC 2.7.1.48
   Uridine + dATP -> H+ + UMP + dADP  (cytosol)
   Genes: KDHFCO_04025

12. dGTP:uridine 5'-phosphotransferase, EC 2.7.1.48
   Uridine + dGTP -> H+ + UMP + dGDP  (cytosol)
   Genes: KDHFCO_04025

13. dTTP:uridine 5'-phosphotransferase, EC 2.7.1.48
   Uridine + TTP -> H+ + UMP + dTDP  (cytosol)
   Genes: KDHFCO_04025

14. dCTP:uridine 5'-phosphotransferase, EC 2.7.1.48
   Uridine + dCTP -> H+ + UMP + dCDP  (cytosol)
   Genes: KDHFCO_04025

15. dUTP:uridine 5'-phosphotransferase, EC 2.7.1.48
   Uridine + dUTP -> H+ + UMP + dUDP  (cytosol)
   Genes: KDHFCO_04025

16. dGTP:cytidine 5'-phosphotransferase, EC 2.7.1.48
   Cytidine + dGTP -> H+ + CMP + dGDP  (cytosol)
   Genes: KDHFCO_04025

17. dTTP:cytidine 5'-phosphotransferase, EC 2.7.1.48
   Cytidine + TTP -> H+ + CMP + dTDP  (cytosol)
   Genes: KDHFCO_04025

18. dCTP:cytidine 5'-phosphotransferase, EC 2.7.1.48
   Cytidine + dCTP -> H+ + CMP + dCDP  (cytosol)
   Genes: KDHFCO_04025

19. dUTP:cytidine 5'-phosphotransferase, EC 2.7.1.48
   Cytidine + dUTP -> H+ + CMP + dUDP  (cytosol)
   Genes: KDHFCO_04025

20. Deoxycytidine aminohydrolase, EC 3.5.4.5, 3.5.4.14
   H2O + H+ + Deoxycytidine -> NH3 + Deoxyuridine  (cytosol)
   Genes: KDHFCO_05575

21. 5'-deoxy-5-fluorocytidine aminohydrolase, EC 3.5.4.5, 3.5.4.14
   H2O + H+ + 5'-Deoxy-5-fluorocytidine -> NH3 + Doxifluridine  (cytosol)
   Genes: KDHFCO_05575

22. ATP:5-fluorouridine 5'-phosphotransferase, EC 2.7.1.48
   ATP + 5-Fluorouridine -> ADP + 5-Fluorouridine monophosphate  (cytosol)
   Genes: KDHFCO_04025

Subsystem: pyrimidine ribonucleosides salvage I